Phosphatidylethanolamine Biosynthesis PE(22:1(13Z)/14:1(9Z)) (SMP0167038, PW168707)

Organism: Rattus norvegicus
Category: Metabolite Pathway / Metabolic
Propagated by homology from SMP0015665

Description:
Phosphatidylethanolamines (PE) are a class of phospholipids that incorporate a phosphoric acid headgroup into a diacylglycerol backbone. They are the second most abundant phospholipid in eukaryotic cell membranes, and contrary to phosphatidylcholine, it is concentrated with phosphatidylserine in the cell membrane's inner leaflet. In Homo sapiens, there exist two phosphatidylethanolamine biosynthesis pathways. In the visualization, all enzymes that are dark green in colour are membrane-localized. The first pathway synthesizes phosphatidylethanolamine from ethanolamine via the Kennedy pathway. First, the cytosol-localized enzyme choline/ethanolamine kinase catalyzes the conversion of choline into phosphocholine. Second, choline-phosphate cytidylyltransferase, localized to the endoplasmic reticulum membrane, catalyzes the conversion of phosphocholine to CDP-choline. Last, choline/ethanolaminephosphotransferase catalyzes phosphatidylcholine biosynthesis from CDP-choline. It requires either magnesium or manganese ions as cofactors. Phosphatidylethanolamine is also synthesized from phosphatidylserine at the mitochondrial inner membrane by phosphatidylserine decarboxylase. Phosphatidylserine, itself, is synthesized using a base-exchange reaction with phosphatidylcholine. This reaction is catalyzed by phosphatidylserine synthase which is located in the endoplasmic reticulum membrane.

Reactions among these elements:
1. Ethanolamine + Adenosine triphosphate => O-Phosphoethanolamine + Adenosine diphosphate + Hydrogen Ion; catalyst: Choline/ethanolamine kinase (Chka)
2. CDP-ethanolamine + DG(22:1(13Z)/14:1(9Z)/0:0) => Cytidine monophosphate + PE(22:1(13Z)/14:1(9Z)); catalyst: Choline/ethanolaminephosphotransferase
3. PC(22:1(13Z)/14:1(9Z)) + L-Serine => Choline + PS(22:1(13Z)/14:1(9Z)); catalyst: Phosphatidylserine synthase
4. PS(22:1(13Z)/14:1(9Z)) => PE(22:1(13Z)/14:1(9Z)) + Carbon dioxide; catalyst: Phosphatidylserine decarboxylase

Proteins:
Choline/ethanolamine kinase; Choline-phosphate cytidylyltransferase B; PhosphatidylSerine SYnthase; Choline/EthanolaminePhosphoTransferase

Genes in the diagram:
Etnk2, Pcyt1b, Ptdss1, Pisd, Selenoi

Metabolites:
Adenosine diphosphate; Adenosine triphosphate; Carbon dioxide; CDP-ethanolamine; Choline; Cytidine monophosphate; Cytidine triphosphate; DG(22:1(13Z)/14:1(9Z)/0:0); Ethanolamine; Hydrogen Ion; L-Serine; O-Phosphoethanolamine; PC(22:1(13Z)/14:1(9Z)); PE(22:1(13Z)/14:1(9Z)); Phosphatidylcholine; PS(22:1(13Z)/14:1(9Z)); Pyrophosphate

References:
PMID 15057822, PMID 15632090, PMID 22673903